Organism: Saccharomyces cerevisiae
Category: Metabolite Pathway / Metabolic

Description
The biosynthesis of cardiolipin (CL) begins in the endoplasmic reticulum. Glycerone phosphate interacts with an NADPH resulting in the release of NADP and glycerol 3-phosphate. Glycerol 3-phosphate reacts with glycerol-3-phosphate O-acyltransferase resulting in the release of 1-acyl-sn-glycerol 3-phosphate (lysophosphatidic acid or LysoPA). The resulting compound reacts with an acyl-CoA via lysophosphatidate acyltransferase, resulting in the release of a phosphatidic acid (PA or 1,2-diacyl-sn-glycerol 3-phosphate). Phosphatidic acid is transported to the mitochondrial outer membrane. Once in, it gets transported into the mitochondrial inner membrane. The phosphatidic acid reacts with cytidine triphosphate through a phosphatidate cytidyltransferase resulting in the release of a CDP-diacylglycerol (CDP-DG). The resulting compound reacts with a glycerol 3-phosphate through a CDP-diacylglycerol-glycerol-3-phosphate 3-phosphatidyltransferase resulting in the release of cytidine monophosphate and phosphatidylglycerophosphate (PGP). PGP reacts with phosphatidylglycerophosphatase GEP4 resulting in the release of phosphatidylglycerol (PG). PG reacts with a CDP-DG through a cardiolipin synthase resulting in the release of CL and cytidine monophosphate. Cardiolipin remodelling begins with the removal of an acyl chain to form 1-monolysocardiolipin (1-MLCL) via the lipase Cld1p. This is followed by the enzyme Taz1p transferring an acyl chain from a phospholipid (e.g. phosphatidylcholine) to reform cardiolipin.

Proteins
Glycerol-3-phosphate O-acyltransferase 2 (GPT2, P36148); Glycerol-3-phosphate O-acyltransferase 1 (SCT1, P32784); acyl-CoA:lyso-phospholipid acyltransferase (ALE1, Q08548); Probable 1-acyl-sn-glycerol-3-phosphate acyltransferase (SLC1, P33333); Lipase 4 (TGL4, P36165); Lysophosphatidic acid:oleoyl-CoA acyltransferase 1 (LOA1, Q06508); Lipase 5 (TGL5, Q12043); CDP-diacylglycerol--glycerol-3-phosphate 3-phosphatidyltransferase (PGS1, P25578); Phosphatidate cytidylyltransferase, mitochondrial (TAM41, P53230); Phosphatidylglycerophosphatase GEP4, mitochondrial (GEP4, P38812); Protein UPS1, mitochondrial (UPS1, Q05776); Mitochondrial distribution and morphology protein 34 (MDM34, P53083); Phosphatidate cytidylyltransferase (CDS1, P38221); Mitochondrial distribution and morphology protein 35 (MDM35, O60200); Maintenance of mitochondrial morphology protein 1 (MMM1, P41800); Mitochondrial distribution and morphology protein 10 (MDM10, P18409); Mitochondrial distribution and morphology protein 12 (MDM12, Q92328); Cardiolipin synthase (CMP-forming) (CRD1, Q07560); lipase Cldp1 (CENPK1137D_3078, N1P9W4); transacylase Taz1p (CENPK1137D_1833, N1NWI7)

Metabolites
(2E)-Hexadecenoyl-CoA; 1-MLCL(0:0/16:0/16:0/16:0); 1-palmitoylglycerol 3-phosphate; 2-MLCL(16:0/16:0/16:0/0:0); CDP-DG(14:1(11Z)/14:1(11Z)); CDP-DG(14:1(9Z)/24:0); CL(14:1(11Z)/14:1(11Z)/14:1(9Z)/24:0); Coenzyme A; Cytidine monophosphate; Cytidine triphosphate; Glycerol 3-phosphate; Glycerone phosphate; Hydrogen Ion; NADP; NADPH; PA(14:1(11Z)/14:1(11Z)); PG(16:0/16:0); PGP(16:0/16:0); Palmityl-CoA; Phosphate; Pyrophosphate; Water

Steps
1. Hydrogen Ion + Glycerone phosphate + NADPH => NADP + Glycerol 3-phosphate
2. (2E)-Hexadecenoyl-CoA + Glycerol 3-phosphate => Coenzyme A + 1-palmitoylglycerol 3-phosphate; catalyst: Glycerol-3-phosphate O-acyltransferase (GPT2, SCT1)
3. Palmityl-CoA + 1-palmitoylglycerol 3-phosphate => Coenzyme A + PA(14:1(11Z)/14:1(11Z)); catalyst: oleoyl-CoA: lysophosphatidate acyltransferase (LOA1, ALE1, TGL4, SLC1, TGL5)
4. Transport: PA(14:1(11Z)/14:1(11Z)) [Mitochondrial Outer Membrane] => PA(14:1(11Z)/14:1(11Z)) [Inner Membrane]; transporter: Ups1/Mdm35p heterodimer (UPS1, MDM35)
5. Transport: PA(14:1(11Z)/14:1(11Z)) [Endoplasmic Reticulum] => PA(14:1(11Z)/14:1(11Z)) [Mitochondrial Outer Membrane]; transporter: ERMES COMPLEX (MMM1, MDM12, MDM10, MDM34)
6. Cytidine triphosphate + PA(14:1(11Z)/14:1(11Z)) + Hydrogen Ion => Pyrophosphate + CDP-DG(14:1(11Z)/14:1(11Z)); catalyst: Phosphatidate cytidylyltransferase (CDS1, TAM41); EC 2.7.7.41
7. CDP-DG(14:1(11Z)/14:1(11Z)) + Glycerol 3-phosphate => Cytidine monophosphate + PGP(16:0/16:0) + Hydrogen Ion; catalyst: CDP-diacylglycerol--glycerol-3-phosphate 3-phosphatidyltransferase (PGS1); EC 2.7.8.5
8. Water + PGP(16:0/16:0) => PG(16:0/16:0) + Phosphate; catalyst: Phosphatidylglycerophosphatase GEP4, mitochondrial (GEP4); EC 3.1.3.27
9. PG(16:0/16:0) + CDP-DG(14:1(9Z)/24:0) => Cytidine monophosphate + Hydrogen Ion + CL(14:1(11Z)/14:1(11Z)/14:1(9Z)/24:0); catalyst: Cardiolipin synthase (CMP-forming) (CRD1); EC 2.7.8.41
10. CL(14:1(11Z)/14:1(11Z)/14:1(9Z)/24:0) => CL(14:1(11Z)/14:1(11Z)/14:1(9Z)/24:0) (the change is not specified)
11. CL(14:1(11Z)/14:1(11Z)/14:1(9Z)/24:0) => 1-MLCL(0:0/16:0/16:0/16:0); catalyst: lipase Cldp1 (CENPK1137D_3078)
12. 1-MLCL(0:0/16:0/16:0/16:0) => 2-MLCL(16:0/16:0/16:0/0:0)
13. 2-MLCL(16:0/16:0/16:0/0:0) => 2-MLCL(16:0/16:0/16:0/0:0) (the change is not specified)
14. 2-MLCL(16:0/16:0/16:0/0:0) => CL(14:1(11Z)/14:1(11Z)/14:1(9Z)/24:0); catalyst: transacylase Taz1p (CENPK1137D_1833)

References
PMID 8196651, PMID 7961476, PMID 15210723, PMID 7476212, PMID 8789261, PMID 9169874, PMID 11544256, PMID 8196765, PMID 24374639, PMID 7608137, PMID 1332308, PMID 8972579, PMID 8203164

Pathway: Cardiolipin Biosynthesis CL(14:1(11Z)/14:1(11Z)/14:1(9Z)/24:0) (SMP0008493, PW009351)